One subsystem of blankName (saracardoso/Metabolic_Models), a genome-scale metabolic model of Homo sapiens: 49 reactions and 16 genes.

1. MAR08275, EC 2.4.1.206
   LacCer pool + UDP-N-acetylglucosamine → H+ + lc3Cer + UDP  (Golgi apparatus)
   Genes: B3GNT5

2. MAR08276, EC 2.4.1.-
   lc3Cer + UDP-galactose → H+ + lc4Cer + UDP  (Golgi apparatus)
   Genes: B3GALT5

3. MAR08262, EC 2.4.1.69
   GDP-L-fucose + lc4Cer → GDP + H+ + type I H glycolipid  (Golgi apparatus)
   Genes: FUT1 or FUT2

4. MAR08263
   type I H glycolipid + UDP-N-acetyl-D-galactosamine → H+ + type I A glycolipid + UDP  (Golgi apparatus)
   Genes: ABO

5. MAR08264, EC 2.4.1.65
   GDP-L-fucose + type I A glycolipid → fucacgalfucgalacglcgalgluside heparan sulfate + GDP + H+  (Golgi apparatus)
   Genes: FUT5 or FUT6 or FUT3

6. MAR08267, EC 2.4.1.40
   type I H glycolipid + UDP-galactose → H+ + type I B glycolipid + UDP  (Golgi apparatus)
   Genes: ABO

7. MAR08268, EC 2.4.1.65
   GDP-L-fucose + type I B glycolipid → fucgalfucgalacglcgalgluside heparan sulfate + GDP + H+  (Golgi apparatus)
   Genes: FUT5 or FUT6 or FUT3

8. MAR08271, EC 2.4.1.65
   GDP-L-fucose + type I H glycolipid → GDP + glycolipid + H+  (Golgi apparatus)
   Genes: FUT5 or FUT6 or FUT3 Closed in the default model.

9. Fucosyltransferase 3 (Galactoside 3 (4)-L-Fucosyltransferase, Lewis Blood Group Included) 1, EC 2.4.1.65
   GDP-L-fucose + type I H glycolipid → GDP + H+ + Leb Glycolipid  (Golgi apparatus)
   Genes: FUT3
   Evidence: PMID 12424536, 12493760, 1977660 Closed in the default model.

10. MAR08318, EC 2.4.99.6
   CMP-N-acetylneuraminate + lc4Cer → acngalacglcgalgluside heparan sulfate + CMP + H+  (Golgi apparatus)
   Genes: ST3GAL4 or ST3GAL3 Closed in the default model.

11. MAR08319
   acngalacglcgalgluside heparan sulfate + GDP-L-fucose → GDP + H+ + IV3Neu5Ac,III4Fuc-Lc4Cer  (Golgi apparatus)
   Genes: FUT3 Closed in the default model.

12. MAR08277, EC 2.4.1.-
   lc3Cer + UDP-galactose → H+ + lactoneotetraosylceramide + UDP  (Golgi apparatus)
   Genes: B3GNT3

13. MAR08278, EC 2.4.1.-
   lactoneotetraosylceramide + UDP-N-acetylglucosamine → H+ + nLc5Cer + UDP  (Golgi apparatus)
   Genes: B3GNT2

14. MAR08279, EC 2.4.1.-
   nLc5Cer [Golgi apparatus] + UDP-galactose [Golgi apparatus] → H+ [Golgi apparatus] + nLc6Cer [cytosol] + UDP [Golgi apparatus]
   Genes: B3GNT3 Closed in the default model.

15. UDP-GlcNac:Betagal Beta-1, 3-N-Acetylglucosaminyltransferase 3, Golgi Apparatus
   nLc5Cer + UDP-galactose → H+ + nLc6Cer + UDP  (Golgi apparatus)
   Genes: B3GNT3
   Evidence: PMID 10072769

16. MAR08291, EC 2.4.1.69
   GDP-L-fucose + nLc6Cer → GDP + H+ + VI2Fuc-nLc6  (Golgi apparatus)
   Genes: FUT1 or FUT2

17. MAR08292, EC 2.4.1.40
   UDP-N-acetyl-D-galactosamine + VI2Fuc-nLc6 → acgalfucgalacglcgal14acglcgalgluside heparan sulfate + H+ + UDP  (Golgi apparatus)
   Genes: ABO

18. MAR08293, EC 2.4.1.-
   acgalfucgalacglcgal14acglcgalgluside heparan sulfate + UDP-galactose → galacgalfucgalacglcgal14acglcgalgluside heparan sulfate + H+ + UDP  (Golgi apparatus)
   Genes: B3GNT3

19. MAR08294, EC 2.4.1.69
   galacgalfucgalacglcgal14acglcgalgluside heparan sulfate + GDP-L-fucose → fucgalacgalfucgalacglcgal14acglcgalgluside heparan sulfate + GDP + H+  (Golgi apparatus)
   Genes: FUT1 or FUT2

20. MAR08295, EC 2.4.1.40
   fucgalacgalfucgalacglcgal14acglcgalgluside heparan sulfate + UDP-N-acetyl-D-galactosamine → H+ + type IIIAb + UDP  (Golgi apparatus)
   Genes: ABO

21. MAR08298, EC 2.4.1.40
   UDP-galactose + VI2Fuc-nLc6 → galfucgalacglcgal14acglcgalgluside heparan sulfate + H+ + UDP  (Golgi apparatus)
   Genes: ABO

22. MAR08330, EC 2.4.1.-
   GDP-L-fucose + VI2Fuc-nLc6 → fucfucgalacglcgal14acglcgalgluside heparan sulfate + GDP + H+  (Golgi apparatus)
   Genes: FUT9 Closed in the default model.

23. MAR08331, EC 2.4.1.-
   fucfucgalacglcgal14acglcgalgluside heparan sulfate + GDP-L-fucose → fucfucfucgalacglcgal14acglcgalgluside heparan sulfate + GDP + H+  (Golgi apparatus)
   Genes: FUT9 Closed in the default model.

24. MAR08305
   nLc6Cer + UDP-N-acetylglucosamine → H+ + nLc7Cer + UDP  (Golgi apparatus)
   Genes: B3GNT2 Closed in the default model.

25. MAR08306, EC 2.4.1.-
   nLc7Cer + UDP-galactose → H+ + nLc8Cer + UDP  (Golgi apparatus)
   Genes: B3GNT3 Closed in the default model.

26. MAR08307, EC 2.4.1.-
   GDP-L-fucose + nLc8Cer → fucgalacglc13galacglcgal14acglcgalgluside heparan sulfate + GDP + H+  (Golgi apparatus)
   Genes: FUT9 Closed in the default model.

27. MAR08308, EC 2.4.1.-
   fucgalacglc13galacglcgal14acglcgalgluside heparan sulfate + GDP-L-fucose → fucfucgalacglc13galacglcgal14acglcgalgluside heparan sulfate + GDP + H+  (Golgi apparatus)
   Genes: FUT9 Closed in the default model.

28. MAR08309, EC 2.4.1.-
   fucfucgalacglc13galacglcgal14acglcgalgluside heparan sulfate + GDP-L-fucose → fucfucfucgalacglc13galacglcgal14acglcgalgluside heparan sulfate + GDP + H+  (Golgi apparatus)
   Genes: FUT9 Closed in the default model.

29. MAR08316, EC 2.4.1.150
   nLc6Cer + UDP-N-acetylglucosamine → G00077 + H+ + UDP  (Golgi apparatus)
   Genes: GCNT2

30. MAR08317, EC 2.4.1.-
   G00077 [Golgi apparatus] + UDP-galactose [Golgi apparatus] → H+ [cytosol] + iso-nLc8Cer [cytosol] + UDP [Golgi apparatus]
   Genes: B3GNT3 Closed in the default model.

31. UDP-GlcNac:Betagal Beta-1, 3-N-Acetylglucosaminyltransferase 3, Golgi Apparatus
   G00077 + UDP-galactose → H+ + UDP + I-Antigen  (Golgi apparatus)
   Genes: B3GNT3
   Evidence: PMID 10072769

32. Galactoside 2-Alpha-L-Fucosyltransferase 1, EC 2.4.1.69
   2 GDP-L-fucose + I-Antigen → fucfucgalacglcgalacglcgal14acglcgalgluside heparan sulfate + 2 GDP + 2 H+  (Golgi apparatus)
   Genes: FUT1
   Evidence: PMID 2118655

33. MAR08302, EC 2.4.1.40
   fucfucgalacglcgalacglcgal14acglcgalgluside heparan sulfate + 2 UDP-galactose → galgalfucfucgalacglcgalacglcgal14acglcgalgluside heparan sulfate + 2 H+ + 2 UDP  (Golgi apparatus)
   Genes: ABO

34. MAR08332, EC 2.4.1.-
   GDP-L-fucose + nLc6Cer → GDP + H+ + V3Fuc-nLc6Cer  (Golgi apparatus)
   Genes: FUT9 Closed in the default model.

35. MAR08333, EC 2.4.1.-
   GDP-L-fucose + V3Fuc-nLc6Cer → fucfuc132galacglcgal14acglcgalgluside heparan sulfate + GDP + H+  (Golgi apparatus)
   Genes: FUT9 Closed in the default model.

36. MAR08334, EC 2.4.1.-
   GDP-L-fucose + nLc6Cer → GDP + H+ + III3Fuc-nLc6Cer  (Golgi apparatus)
   Genes: FUT9 Closed in the default model.

37. MAR08337, EC 2.4.99.10
   CMP-N-acetylneuraminate + nLc6Cer → CMP + H+ + VI3NeuAc-nLc6Cer  (Golgi apparatus)
   Genes: ST3GAL6 Closed in the default model.

38. MAR08280, EC 2.4.1.69
   GDP-L-fucose + lactoneotetraosylceramide → GDP + H+ + type II H glycolipid  (Golgi apparatus)
   Genes: FUT1 or FUT2

39. MAR08281, EC 2.4.1.40
   type II H glycolipid + UDP-galactose → galfuc12gal14acglcgalgluside heparan sulfate + H+ + UDP  (Golgi apparatus)
   Genes: ABO

40. MAR08284, EC 2.4.1.40
   type II H glycolipid + UDP-N-acetyl-D-galactosamine → acgalfuc12gal14acglcgalgluside heparan sulfate + H+ + UDP  (Golgi apparatus)
   Genes: ABO

41. MAR08285, EC 2.4.1.-
   acgalfuc12gal14acglcgalgluside heparan sulfate + UDP-galactose → galacgalfuc12gal14acglcgalgluside heparan sulfate + H+ + UDP  (Golgi apparatus)
   Genes: B3GNT3

42. MAR08286, EC 2.4.1.69
   galacgalfuc12gal14acglcgalgluside heparan sulfate + GDP-L-fucose → GDP + H+ + type III H glycolipid  (Golgi apparatus)
   Genes: FUT1 or FUT2

43. MAR08288, EC 2.4.1.40
   type III H glycolipid + UDP-N-acetyl-D-galactosamine → H+ + type III A glycolipid + UDP  (Golgi apparatus)
   Genes: ABO

44. MAR08287, EC 2.4.1.-
   GDP-L-fucose + type II H glycolipid → GDP + glycolipid + H+  (Golgi apparatus)
   Genes: FUT9 Closed in the default model.

45. Alpha- (1, 3)-Fucosyltransferase, EC 2.4.1.152
   GDP-L-fucose + type II H glycolipid → GDP + H+ + Ley Glycolipid  (Golgi apparatus)
   Genes: FUT9
   Evidence: PMID 10386598 Closed in the default model.

46. MAR08322, EC 2.4.1.-
   GDP-L-fucose + lactoneotetraosylceramide → GDP + H+ + lacto-N-fucopentaosyl-III-ceramide  (Golgi apparatus)
   Genes: FUT9 Closed in the default model.

47. MAR08325, EC 2.4.99.10
   CMP-N-acetylneuraminate + lactoneotetraosylceramide → CMP + H+ + sialyl-3-paragloboside  (Golgi apparatus)
   Genes: ST3GAL6 Closed in the default model.

48. MAR08326, EC 2.4.1.-
   GDP-L-fucose + sialyl-3-paragloboside → GDP + H+ + IV3NeuAc,III3Fuc-nLc4Cer  (Golgi apparatus)
   Genes: FUT9 Closed in the default model.

49. MAR08327, EC 2.4.99.-
   CMP-N-acetylneuraminate + sialyl-3-paragloboside → 3,8-LD1 + CMP + H+  (Golgi apparatus)
   Genes: ST8SIA5 Closed in the default model.

Subsystem: Blood group biosynthesis